One subsystem of AGORA2 Cutibacterium acnes HL038PA1, a genome-scale metabolic model of Cutibacterium acnes HL038PA1, version 2.01: 8 reactions and 13 genes.

- 2-Dehydro-3-deoxy-D-galactonate 6-phosphate <=> Glyceraldehyde 3-phosphate + Pyruvate in the cytosol. 2-dehydro-3-deoxy-6-phosphogalactonate aldolase (EC 4.1.2.21), encoded by HMPREF9583_RS09365 or WP_002517487.1.
- 3-Ketolactose + H2O <=> 3-Keto-beta-D-galactose + beta D-glucose in the cytosol. 3-Ketolactose galactohydrolase, encoded by HMPREF9583_RS11380 or WP_002516535.1.
- H2O + Lactose => D-Galactose + D-glucose in the cytosol. b-galactosidase (EC 3.2.1.23), encoded by (WP_002516535.1 or HMPREF9583_RS11380) or (WP_002516535.1 or HMPREF9583_RS11380).
- ATP + D-Galactose => ADP + D-galactopyranose 1-phosphate + H+ in the cytosol. Galactokinase (EC 2.7.1.6), encoded by WP_002519720.1 or WP_002515823.1 or HMPREF9583_RS02030 or HMPREF9583_RS07590.
- D-galactopyranose 1-phosphate + UDPglucose <=> D-Glucose 1-phosphate + UDP-D-galactose(2-) in the cytosol. UDPglucose-Hexose-1-Phosphate Uridylyltransferase (EC 2.7.7.12), no gene assigned.
- D-Glucose 1-phosphate + H+ + UTP <=> Diphosphate + UDPglucose in the cytosol. UTP-Glucose-1-Phosphate Uridylyltransferase (EC 2.7.7.9), encoded by HMPREF9583_RS10355 or WP_002516708.1.
- UDPglucose <=> UDP-D-galactose(2-) in the cytosol. UDPglucose 4-Epimerase (EC 5.1.3.2), encoded by HMPREF9583_RS08215.
- 1,4-Lactone + H2O <=> 4-Hydroxyacid + H+ in the cytosol. 1,4-Lactone hydroxyacylhydrolase, encoded by WP_002520081.1 or WP_002534223.1.

Genes: HMPREF9583_RS09365, WP_002517487.1, WP_002519720.1, WP_002515823.1, HMPREF9583_RS02030, HMPREF9583_RS07590, HMPREF9583_RS10355, WP_002516708.1, HMPREF9583_RS11380, WP_002516535.1, WP_002520081.1, WP_002534223.1, HMPREF9583_RS08215

Subsystem: Galactose metabolism